One subsystem of Path2Models BMID000000142093, a genome-scale metabolic model of Escherichia coli O104:H4 (strain 2011C-3493): 14 reactions and 11 genes.
The model assigns no subsystems; reactions are grouped by the KEGG pathway of their KEGG reaction, so a group may be only a fragment of its pathway. Arrows are two-way because the pipeline did not curate directions.

1. UDP-N-acetylmuramoyl-L-alanyl-D-glutamyl-meso-2,6-diaminoheptanedioate:D-alanyl-D-alanine ligase(ADP-forming), EC 6.3.2.10, 6.3.2.15
   H(+) + UDP-N-acetylmuramoyl-L-alanyl-D-glutamyl-6-carboxy-L-lysyl-D-alanyl-D-alanine + ADP + phosphate <=> UDP-N-acetylmuramoyl-L-alanyl-D-gamma-glutamyl-meso-2,6-diaminoheptanedioate(4-) + ATP + D-alanyl-D-alanine  (intracellular)
   Genes: O3K_21125
   KEGG R04617

2. D-alanine:D-alanine ligase (ADP-forming), EC 6.3.2.4
   H(+) + D-alanyl-D-alanine + ADP + phosphate <=> 2 D-alanine zwitterion + ATP  (intracellular)
   Genes: O3K_19605 or O3K_21095
   KEGG R01150

3. UDP-N-acetylmuramoyl-L-alanyl-D-glutamyl-L-lysine:alanyl-D-alanine ligase (ADP-forming), EC 6.3.2.10
   H(+) + ADP + UDP-N-acetyl-alpha-D-muramoyl-L-alanyl-gamma-D-glutamyl-L-lysyl-D-alanyl-D-alanine + phosphate <=> ATP + D-alanyl-D-alanine + UDP-N-acetylmuramoyl-L-alanyl-D-gamma-glutamyl-L-lysine(3-)  (intracellular)
   Genes: O3K_21125
   KEGG R04573

4. UDP-N-acetylmuramoyl-L-alanyl-D-glutamate:(L)-meso-2,6-diaminoheptanedioate gamma-ligase (ADP-forming), EC 6.3.2.13
   H(+) + UDP-N-acetylmuramoyl-L-alanyl-D-gamma-glutamyl-meso-2,6-diaminoheptanedioate(4-) + ADP + phosphate <=> ATP + meso-2,6-diaminopimelic acid dizwitterion + UDP-N-acetylmuramoyl-L-alanyl-D-glutamate(4-)  (intracellular)
   Genes: O3K_21130
   KEGG R02788

5. UDP-N-acetylmuramoyl-L-alanine:D-glutamate ligase(ADP-forming), EC 6.3.2.9
   H(+) + ADP + phosphate + UDP-N-acetylmuramoyl-L-alanyl-D-glutamate(4-) <=> UDP-N-acetylmuramoyl-L-alaninate(3-) + ATP + D-glutamate  (intracellular)
   Genes: O3K_21115
   KEGG R02783

6. UDP-N-acetylmuramate:L-alanine ligase (ADP-forming), EC 6.3.2.8
   H(+) + UDP-N-acetylmuramoyl-L-alaninate(3-) + ADP + phosphate <=> ATP + L-alanine zwitterion + UDP-N-acetyl-alpha-D-muramate  (intracellular)
   Genes: O3K_21100
   KEGG R03193

7. UDP-N-acetylmuramate:NADP+ oxidoreductase, EC 1.1.1.158
   H(+) + NADH(2-) + UDP-N-acetyl-3-O-(1-carboxylatovinyl)-alpha-D-glucosamine <=> UDP-N-acetyl-alpha-D-muramate + NAD(+)  (intracellular)
   Genes: O3K_23980
   KEGG R03191

8. UDP-N-acetylmuramate:NADP+ oxidoreductase, EC 1.1.1.158
   H(+) + UDP-N-acetyl-3-O-(1-carboxylatovinyl)-alpha-D-glucosamine + NADPH <=> NADP(+) + UDP-N-acetyl-alpha-D-muramate  (intracellular)
   Genes: O3K_23980
   KEGG R03192

9. undecaprenyl-diphosphate phosphohydrolase, EC 3.6.1.27
   H2O + Undecaprenyl diphosphate <=> H(+) + ditrans,octacis-undecaprenyl phosphate + phosphate  (intracellular)
   Genes: O3K_03665
   KEGG R05627

10. UDPMurAc(oyl-L-Ala-D-gamma-Glu-L-Lys-D-Ala-D-Ala):undecaprenyl-phosphate phospho-N-acetylmuramoyl-pentapeptide-transferase, EC 2.7.8.13
   undecaprenyldiphosphonato-N-acetylmuramoyl-L-alanyl-D-gamma-glutamyl-L-lysyl-D-alanyl-D-alanine + UMP(2-) <=> UDP-N-acetyl-alpha-D-muramoyl-L-alanyl-gamma-D-glutamyl-L-lysyl-D-alanyl-D-alanine + ditrans,octacis-undecaprenyl phosphate  (intracellular)
   Genes: O3K_21120
   KEGG R05629

11. UDP-N-acetylmuramoyl-L-alanyl-gamma-D-glutamyl-meso-2,6-diaminopimeloyl-D-alanyl-D-alanine:undecaprenyl-phosphate phospho-N-acetylmuramoyl-pentapeptide-transferase, EC 2.7.8.13
   UDP-N-acetylmuramoyl-L-alanyl-D-glutamyl-6-carboxy-L-lysyl-D-alanyl-D-alanine + ditrans,octacis-undecaprenyl phosphate <=> N-acetylmuramoyl-L-alanyl-D-glutamyl-meso-2,6-diaminopimelyl-D-alanyl-D-alanine-diphosphoundecaprenol + UMP(2-)  (intracellular)
   Genes: O3K_21120
   KEGG R05630

12. UDP-N-acetyl-D-glucosamine:undecaprenyl-diphospho-N-acetylmuramoyl-L-alanyl-gamma-D-glutamyl-meso-2,6-diaminopimeloyl-D-alanyl-D-alanine 4-beta-N-acetylglucosaminlytransferase, EC 2.4.1.227
   H(+) + N-acetylmuramoyl-L-alanyl-D-glutamyl-meso-2,6-diaminopimelyl-D-alanyl-D-alanine-diphosphoundecaprenyl-N-acetylglucosamine + UDP <=> N-acetylmuramoyl-L-alanyl-D-glutamyl-meso-2,6-diaminopimelyl-D-alanyl-D-alanine-diphosphoundecaprenol + UDP-N-acetyl-alpha-D-glucosamine(2-)  (intracellular)
   Genes: O3K_21105
   KEGG R05032, R06174

13. Phosphoenolpyruvate:UDP-N-acetyl-D-glucosamine 1-carboxyvinyl-transferase, EC 2.5.1.7
   UDP-N-acetyl-alpha-D-glucosamine(2-) + phosphoenolpyruvate <=> UDP-N-acetyl-3-O-(1-carboxylatovinyl)-alpha-D-glucosamine + phosphate  (intracellular)
   Genes: O3K_02995
   KEGG R00660

14. UDP-N-acetyl-D-glucosamine:N-acetyl-alpha-D-muramyl(oyl-L-Ala-gamma-D-Glu-L-Lys-D-Ala-D-Ala)-diphosphoundecaprenol 4-beta-N-acetylglucosaminlytransferase, EC 2.4.1.227
   H(+) + undecaprenyldiphosphonato-N-acetyl-(N-acetylglucosaminyl)muramoyl-L-alanyl-gamma-D-glutamyl-L-lysyl-D-alanyl-D-alanine + UDP <=> undecaprenyldiphosphonato-N-acetylmuramoyl-L-alanyl-D-gamma-glutamyl-L-lysyl-D-alanyl-D-alanine + UDP-N-acetyl-alpha-D-glucosamine(2-)  (intracellular)
   Genes: O3K_21105
   KEGG R05662, R06173

Subsystem: Peptidoglycan biosynthesis